iMM904_NADcorrected_1127_MTHFDi (tlawrence3/Tasmanian-Devil): Oxidative Phosphorylation
Organism: Saccharomyces cerevisiae S288C
16 reactions and 60 genes.

1. ATP synthase mitochondrial (ATPS3m), EC 3.6.3.14
   ADP [mitochondrion] + 3 H [cytoplasm] + Phosphate [mitochondrion] -> ATP [mitochondrion] + H2O [mitochondrion] + 2 H [mitochondrion]
   Genes: (ATP8 and ATP6 and OLI1 and ATP1 and ATP3 and ATP16 and INH1 and ATP5 and ATP17 and ATP2 and ATP7 and ATP14 and ATP18 and ATP4 and ATP15) or (ATP8 and ATP6 and OLI1 and ATP1 and ATP3 and ATP16 and INH1 and ATP5 and TIM11 and ATP17 and ATP2 and ATP7 and ATP14 and ATP18 and ATP19 and ATP4 and ATP15 and ATP20)

2. formate dehydrogenase cytosolicmitochondrial (FDNG), EC 1.2.2.1
   Formate [cytoplasm] + H [cytoplasm] + Ubiquinone_6 [mitochondrion] -> CO2 [cytoplasm] + Ubiquinol_6 [mitochondrion]

3. fumarase (FUM), EC 4.2.1.2
   Fumarate + H2O <-> L_Malate  (cytoplasm)
   Genes: FUM1

4. malate dehydrogenase (MDH), EC 1.1.1.299, 1.1.1.37
   L_Malate + NAD+ <-> H + Nicotinamide adenine dinucleotide reduced + Oxaloacetate  (cytoplasm)
   Genes: MDH2

5. malate dehydrogenase peroxisomal (MDHp), EC 1.1.1.299, 1.1.1.37
   L_Malate + NAD+ <-> H + Nicotinamide adenine dinucleotide reduced + Oxaloacetate  (peroxisome)
   Genes: MDH3

6. NADH dehydrogenase cytosolicmitochondrial (NADH2_u6cm), EC 1.6.99.3
   H [cytoplasm] + Nicotinamide adenine dinucleotide reduced [cytoplasm] + Ubiquinone_6 [mitochondrion] -> NAD+ [cytoplasm] + Ubiquinol_6 [mitochondrion]
   Genes: NDE1 or NDE2

7. NADH dehydrogenase mitochondrial (NADH2_u6m), EC 1.6.99.3
   H + Nicotinamide adenine dinucleotide reduced + Ubiquinone_6 -> NAD+ + Ubiquinol_6  (mitochondrion)
   Genes: NDI1 or ACP1

8. inorganic diphosphatase (PPA), EC 3.6.1.1
   H2O + Diphosphate -> H + 2 Phosphate  (cytoplasm)
   Genes: IPP1

9. inorganic diphosphatase (PPAm), EC 3.6.1.1
   H2O + Diphosphate -> H + 2 Phosphate  (mitochondrion)
   Genes: PPA2

10. succinate dehydrogenase ubiquinone 6 mitochondrial (SUCD3_u6m), EC 1.3.5.1
   FADH2 + Ubiquinone_6 <-> FAD + Ubiquinol_6  (mitochondrion)
   Genes: (SDH4 and SDH3 and SDH1 and SDH2) or (SDH3 and SDH1 and SDH2 and SHH4) or (SDH4 and SDH1 and SDH2 and SHH3) or (SDH4 and SDH9 and SDH3 and SDH2)

11. cytochrome c oxidase mitochondrial (CYOOm)
   4 Ferrocytochrome_c [mitochondrion] + 6 H [mitochondrion] + O2 [mitochondrion] -> 4 Ferricytochrome_c [mitochondrion] + 2 H2O [mitochondrion] + 6 H [cytoplasm]
   Genes: ((COX1 and COX2 and COX3 and COX9 and COX4 and COX13 and COX6 and COX12 and COX8 and COX7 and COX5A) and CYC7) or ((COX1 and COX2 and COX3 and COX9 and COX4 and COX13 and COX6 and COX12 and COX8 and COX7 and COX5A) and CYC1) or ((COX1 and COX2 and COX3 and COX9 and COX4 and COX13 and COX6 and COX5B and COX12 and COX8 and COX7) and CYC1) or ((COX1 and COX2 and COX3 and COX9 and COX4 and COX13 and COX6 and COX5B and COX12 and COX8 and COX7) and CYC7)

12. ubiquinol 6 cytochrome c reductase (CYOR_u6m)
   2 Ferricytochrome_c [mitochondrion] + 1.5 H [mitochondrion] + Ubiquinol_6 [mitochondrion] -> 2 Ferrocytochrome_c [mitochondrion] + 1.5 H [cytoplasm] + Ubiquinone_6 [mitochondrion]
   Genes: ((COB and COR1 and QCR7 and RIP1 and QCR6 and QCR9 and QCR10 and QCR8 and CYT1 and QCR2) and CYC7) or ((COB and COR1 and QCR7 and RIP1 and QCR6 and QCR9 and QCR10 and QCR8 and CYT1 and QCR2) and CYC1)

13. fumarate reductase (FRDm), EC 1.3.5.1
   FADH2 + Fumarate -> FAD + Succinate  (mitochondrion)
   Genes: OSM1

14. succinate dehydrogenase (SUCD1m), EC 1.3.5.1
   FAD + Succinate <-> FADH2 + Fumarate  (mitochondrion)
   Genes: (SDH3 and SDH1 and SDH2 and SHH4) or (SDH4 and SDH1 and SDH2 and SHH3) or (SDH4 and SDH9 and SDH3 and SDH2) or (SDH4 and SDH3 and SDH1 and SDH2)

15. fumarase mitochondrial (FUMm), EC 4.2.1.2
   Fumarate + H2O <-> L_Malate  (mitochondrion)
   Genes: FUM1

16. malate dehydrogenase mitochondrial (MDHm), EC 1.1.1.299, 1.1.1.37
   L_Malate + NAD+ <-> H + Nicotinamide adenine dinucleotide reduced + Oxaloacetate  (mitochondrion)
   Genes: MDH1